One subsystem of EMBL GEMs Bacillus jeddahensis JCE, a genome-scale metabolic model of Bacillus jeddahensis JCE: 9 reactions and 10 genes.
The model file names no subsystems; reactions are grouped by the subsystem or pathway that their identifiers have in BiGG, VMH, KEGG or MetaCyc, so a group may be only a fragment of its pathway.

reaction | equation | compartment | EC | gene rule | PMID
Acetate kinase | Acetate + ATP <-> Acetyl phosphate + ADP | cytosol | 2.7.2.15 | WP_040207639.1 | -
Phosphotransacetylase | Acetyl-CoA + Phosphate <-> Acetyl phosphate + CoA | cytosol | 2.3.1.8 | WP_040206855.1 | -
Acetyl-CoA synthetase | Acetate + ATP + CoA -> Acetyl-CoA + AMP + Diphosphate | cytosol | 6.2.1.1 | WP_040207614.1 | -
Acetaldehyde dehydrogenase (acetylating) | Acetaldehyde + CoA + NAD+ <-> Acetyl-CoA + H+ + NADH | cytosol | 1.2.1.10 | WP_040208874.1 | -
Aldose reductase (acetol) | Acetol + H+ + NADPH -> (S)-Propane-1,2-diol + NADP+ | cytosol | - | - | -
D-lactate dehydrogenase | D-Lactate + NAD+ <-> H+ + NADH + Pyruvate | cytosol | 1.1.1.28 | WP_074432853.1 | -
Pyruvate formate lyase | CoA + Pyruvate -> Acetyl-CoA + Formate | cytosol | 2.3.1.54 | WP_040208665.1 | -
Alcohol dehydrogenase  reverse rxn  acetaldehyde   ethanol | Acetaldehyde + H+ + NADH -> Ethanol + NAD+ | cytosol | 1.1.1.71 | WP_040207125.1 or WP_040209281.1 | -
Alcohol dehydrogenase (ethanol) | Ethanol + NAD+ <-> Acetaldehyde + H+ + NADH | cytosol | 1.1.1.71 | WP_040203590.1 or WP_040209281.1 or WP_040209425.1 | -

Subsystem: Pyruvate metabolism